One subsystem of AGORA2 Enterococcus faecalis B2670, a genome-scale metabolic model of Enterococcus faecalis B2670, version 2.01: 11 reactions and 9 genes.

1. D-Fructose 1-Phosphate D-Glyceraldehyde-3-Phosphate-Lyase, EC 4.1.2.13
   D-Fructose 1-phosphate <-> Dihydroxyacetone phosphate + D-Glyceraldehyde  (cytosol)
   Genes: SOG_RS08410

2. Rhamnulose-1-phosphate aldolase, EC 4.1.2.19
   L-Rhamnulose 1-phosphate <-> Dihydroxyacetone phosphate + (S)-lactaldehyde  (cytosol)
   Genes: SOG_RS19615

3. Hexokinase (D-Mannose:ATP), EC 2.7.1.1, 2.7.1.7
   ATP + D-Mannose -> ADP + H+ + D-Mannose 6-phosphate  (cytosol)

4. Mannose-6-Phosphate Isomerase, EC 5.3.1.8
   D-Mannose 6-phosphate <-> D-Fructose 6-phosphate  (cytosol)
   Genes: SOG_RS14795

5. mannitol-1-phosphate 5-dehydrogenase, EC 1.1.1.17
   D-Mannitol 1-phosphate + NAD+ <-> D-Fructose 6-phosphate + H+ + NADH  (cytosol)
   Genes: SOG_RS19510

6. sorbitol-6-phosphate dehydrogenase, EC 1.1.1.140
   NAD+ + D-Sorbitol 6-phosphate <-> D-Fructose 6-phosphate + H+ + NADH  (cytosol)
   Genes: SOG_RS04095

7. Phosphomannomutase, EC 5.4.2.8
   D-Mannose 1-phosphate <-> D-Mannose 6-phosphate  (cytosol)
   Genes: SOG_RS14180

8. L-rhamnose isomerase, EC 5.3.1.14
   L-Rhamnose <-> L-Rhamnulose  (cytosol)
   Genes: SOG_RS19610

9. rhamnulokinase, EC 2.7.1.5
   ATP + L-Rhamnulose -> ADP + H+ + L-Rhamnulose 1-phosphate  (cytosol)
   Genes: SOG_RS19605

10. xylose isomerase, EC 5.3.1.5
   D-glucose <-> D-Fructose  (cytosol)
   Genes: SOG_RS20460

11. Hexokinase (D-Fructose:ATP), EC 2.7.1.1, 2.7.1.4
   ATP + D-Fructose -> ADP + D-Fructose 6-phosphate + H+  (cytosol)

Genes: SOG_RS08410, SOG_RS19510, SOG_RS14795, SOG_RS14180, SOG_RS19610, SOG_RS19605, SOG_RS19615, SOG_RS04095, SOG_RS20460

Subsystem: Fructose and mannose metabolism